One subsystem of PJ (cumbof/muODE), a genome-scale metabolic model of an organism or community that the file does not name: 13 reactions and 2 genes.

1. Ribulose Phosphate 3 Epimerase, EC 5.1.3.1
   L-ribulose-5-phosphate <=> L-Xylulose 5-phosphate  (cytosol)
   Genes: CP102285_1_775

2. D-ribose-5-phosphate aldose-ketose-isomerase, EC 5.3.1.6
   ribose-5-phosphate <=> D-Ribulose5-phosphate  (cytosol)

3. D-Ribulose-5-phosphate 3-epimerase, EC 5.1.3.1
   D-Ribulose5-phosphate <=> D-Xylulose5-phosphate  (cytosol)
   Genes: CP102285_1_775

4. D-Fructose 6-phosphate:D-glyceraldehyde-3-phosphate glycolaldehyde transferase, EC 2.2.1.1
   D-fructose-6-phosphate + Glyceraldehyde3-phosphate <=> D-Xylulose5-phosphate + D-Erythrose4-phosphate  (cytosol)
   Genes: CP102285_1_801

5. Sedoheptulose-7-phosphate:D-glyceraldehyde-3-phosphate glycolaldehyde transferase, EC 2.2.1.1
   Glyceraldehyde3-phosphate + Sedoheptulose7-phosphate <=> ribose-5-phosphate + D-Xylulose5-phosphate  (cytosol)
   Genes: CP102285_1_801

6. sedoheptulose-7-phosphate:D-glyceraldehyde-3-phosphate glycolaldehydetransferase, EC 2.2.1.1
   ribose-5-phosphate + Aminofructose 6-phosphate <=> Sedoheptulose7-phosphate + Iminoerythrose 4-phosphate  (cytosol)
   Genes: CP102285_1_801

7. D-Sedoheptulose-7-phosphate:thiamin diphosphate glycolaldehydetransferase, EC 2.2.1.1
   TPP + Sedoheptulose7-phosphate <=> ribose-5-phosphate + 2-(1,2-Dihydroxyethyl)-TPP  (cytosol)
   Genes: CP102285_1_801

8. D-xylulose-5-phosphate:thiamin diphosphate glycolaldehydetransferase, EC 2.2.1.1
   TPP + D-Xylulose5-phosphate <=> Glyceraldehyde3-phosphate + 2-(1,2-Dihydroxyethyl)-TPP  (cytosol)
   Genes: CP102285_1_801

9. Sedoheptulose-7-phosphate:D-glyceraldehyde-3-phosphate glycolaldehyde transferase, EC 2.2.1.1
   Glyceraldehyde3-phosphate + Sedoheptulose7-phosphate <=> D-Xylulose5-phosphate + alpha-D-Ribose 5-phosphate  (cytosol)
   Genes: CP102285_1_801

10. beta-D-Fructose 6-phosphate:D-glyceraldehyde-3-phosphate glycolaldehyde transferase, EC 2.2.1.1
   Glyceraldehyde3-phosphate + 6-O-phosphonato-beta-D-fructofuranose <=> D-Xylulose5-phosphate + D-Erythrose4-phosphate  (cytosol)
   Genes: CP102285_1_801

11. D-ribose-5-phosphate aldose-ketose-isomerase, EC 5.3.1.6
   alpha-D-Ribose 5-phosphate <=> D-Ribulose5-phosphate  (cytosol)

12. sedoheptulose-7-phosphate:D-glyceraldehyde-3-phosphate glycolaldehydetransferase, EC 2.2.1.1
   Aminofructose 6-phosphate + alpha-D-Ribose 5-phosphate <=> Sedoheptulose7-phosphate + Iminoerythrose 4-phosphate  (cytosol)
   Genes: CP102285_1_801

13. D-Sedoheptulose-7-phosphate:thiamin diphosphate glycolaldehydetransferase, EC 2.2.1.1
   TPP + Sedoheptulose7-phosphate <=> 2-(1,2-Dihydroxyethyl)-TPP + alpha-D-Ribose 5-phosphate  (cytosol)
   Genes: CP102285_1_801

Genes: CP102285_1_801, CP102285_1_775

Subsystem: pentose phosphate pathway (non-oxidative branch)